AGORA2 Blautia nov ERR2221143: Methionine and cysteine metabolism
Organism: Blautia nov ERR2221143
12 reactions and 16 genes.

- S-Adenosyl-L-homocysteine + Water ⇌ Adenine + S-Ribosyl-L-homocysteine in the cytosol. S-adenosylhomocysteine nucleosidase reversible (EC 3.2.2.9), encoded by (ERR2221143.contigs.RAST.CDS.3048 or ERR2221143.contigs.RAST.CDS.2505 or ERR2221143.contigs.RAST.CDS.1404) and (ERR2221143.contigs.RAST.CDS.3048 or ERR2221143.contigs.RAST.CDS.1404 or ERR2221143.contigs.RAST.CDS.2505).
- S-Ribosyl-L-homocysteine → 4,5-dihydroxy-2,3-pentanedione + L-homocysteine in the cytosol. S-ribosylhomocysteine cleavage enzyme (EC 4.4.1.21), encoded by ERR2221143.contigs.RAST.CDS.1774.
- O-Acetyl-L-homoserine + Reduced thioredoxin + thiosulfate(2-) ⇌ Acetate + proton + L-homocysteine + Sulfite + Oxidized thioredoxin in the cytosol. O-Acetyl-L-homoserine acetate-lyase (EC 2.5.1.49), encoded by ERR2221143.contigs.RAST.CDS.2557 or ERR2221143.contigs.RAST.CDS.2053 or ERR2221143.contigs.RAST.CDS.1943.
- O-Acetyl-L-serine + Reduced thioredoxin + thiosulfate(2-) ⇌ Acetate + L-cysteine + proton + Sulfite + Oxidized thioredoxin in the cytosol. cysteine synthase (Thiosulfate) (EC 2.5.1.47), encoded by ERR2221143.contigs.RAST.CDS.2558.
- 5-Methyltetrahydrofolate + L-homocysteine ⇌ proton + L-methionine + 5,6,7,8-Tetrahydrofolate in the cytosol. 5-MethyltetrahydrofolateL-homocysteine S-methyltransferase (EC 2.1.1.13), encoded by ERR2221143.contigs.RAST.CDS.2227 or ERR2221143.contigs.RAST.CDS.1856 or ERR2221143.contigs.RAST.CDS.2938.
- ATP + Water + L-methionine → S-Adenosyl-L-methionine + hydrogenphosphate + Diphosphate in the cytosol. Methionine Adenosyltransferase (EC 2.5.1.6), encoded by ERR2221143.contigs.RAST.CDS.900.
- O-Acetyl-L-homoserine + Hydrogen sulfide → Acetate + proton + L-homocysteine in the cytosol. O-acetylhomoserine (thiol)-lyase (EC 2.5.1.49), encoded by ERR2221143.contigs.RAST.CDS.1943 or ERR2221143.contigs.RAST.CDS.2053 or ERR2221143.contigs.RAST.CDS.2557.
- L-homoserine + Succinyl-CoA → Coenzyme A + O-Succinyl-L-homoserine in the cytosol. homoserine O-succinyltransferase (EC 2.3.1.46), encoded by ERR2221143.contigs.RAST.CDS.1711.
- Hydrogen sulfide + O-Succinyl-L-homoserine → proton + L-homocysteine + Succinate in the cytosol. O-succinylhomoserine lyase (H2S), irreversible (EC 4.2.99.9), encoded by ERR2221143.contigs.RAST.CDS.2053 or ERR2221143.contigs.RAST.CDS.2557 or ERR2221143.contigs.RAST.CDS.1943.
- Acetyl-CoA + L-serine → O-Acetyl-L-serine + Coenzyme A in the cytosol. Serine acetyltransferase (EC 2.3.1.30), encoded by ERR2221143.contigs.RAST.CDS.2277.
- O-Acetyl-L-serine + Hydrogen sulfide → Acetate + L-cysteine + proton in the cytosol. cysteine synthase (EC 2.5.1.47), encoded by ERR2221143.contigs.RAST.CDS.2558.
- L-serine → Ammonium + Pyruvate in the cytosol. L-Serine Ammonia-Lyase Ec:4.3.1.17, encoded by ERR2221143.contigs.RAST.CDS.1659 and ERR2221143.contigs.RAST.CDS.1658.